A KEGG organism pathway
Organism: Thermomonas sp. XSG (Prokaryotes > Bacteria > other Gammaproteobacteria > Thermomonas)
Projected from a reference pathway through KEGG orthologs, so not all of it need apply to this organism.
Only part of this genome's gene assignments is listed here.

## Reactions
Acetoacetyl-CoA => Acetyl-CoA. 2 Acetyl-CoA <=> CoA + Acetoacetyl-CoA (R00238, EC 2.3.1.9). Catalysed by acetyl-CoA C-acetyltransferase: ICG51_001301, ICG51_002624.

Name of this pathway: Benzoate degradation - Thermomonas sp. XSG
KEGG pathway thex00362
Class: Metabolism > Xenobiotics biodegradation and metabolism
